AGORA2 Escherichia coli DEC14C: Phenylpropanoid biosynthesis
Organism: Escherichia coli DEC14C
4 reactions and 2 genes.

reaction | equation | compartment | EC | gene rule | PMID
Coniferyl aldehyde:NADP oxidoreductase | Coniferaldehyde + H2O + NADP+ <=> Ferulate + 2 H+ + NADPH | cytosol | - | BD97_RS16540 or WP_000173200.1 | -
Coniferyl aldehyde:NAD oxidoreductase | Coniferaldehyde + H2O + NAD+ <=> Ferulate + 2 H+ + NADH | cytosol | - | BD97_RS16540 or WP_000173200.1 | -
sinapoyl aldehyde:NADP oxidoreductase | H2O + NADP+ + Sinapaldehyde <=> 2 H+ + NADPH + Sinapate | cytosol | - | WP_000173200.1 or BD97_RS16540 | -
sinapoyl aldehyde:NAD oxidoreductase | H2O + NAD+ + Sinapaldehyde <=> 2 H+ + NADH + Sinapate | cytosol | - | BD97_RS16540 or WP_000173200.1 | -